One subsystem of Path2Models BMID000000140929, a genome-scale metabolic model of Desulfotomaculum reducens (strain MI-1): 6 reactions and 5 genes.
The model assigns no subsystems; reactions are grouped by the KEGG pathway of their KEGG reaction, so a group may be only a fragment of its pathway. Arrows are two-way because the pipeline did not curate directions.

reaction | equation | compartment | EC | gene rule | PMID
R07764 | H2O + (2E)-Octadecenoyl-[acp] ⇌ 3-Hydroxyoctadecanoyl-[acp] | intracellular | 4.2.1.134 | Dred_3103 | -
R07763 | H(+) + 3-Oxostearoyl-[acp] + NADPH ⇌ 3-Hydroxyoctadecanoyl-[acp] + NADP(+) | intracellular | 1.1.1.100 | Dred_2072 | -
R07759 | H(+) + 3-oxooctadecanoyl-CoA(4-) + NADPH ⇌ 3-hydroxyoctadecanoyl-CoA(4-) + NADP(+) | intracellular | 1.1.1.-, 1.1.1.211, 1.1.1.330 | Dred_2072 | -
R07762 | CO(2) + 3-Oxostearoyl-[acp] + holo-[acyl-carrier protein] ⇌ carboxyacetyl-[acyl-carrier protein] + palmitoyl-[acyl-carrier protein] | intracellular | 2.3.1.179, 2.3.1.199, 2.3.1.41 | Dred_2070 | -
R07765 | H(+) + NADH(2-) + (2E)-Octadecenoyl-[acp] ⇌ Octadecanoyl-[acyl-carrier protein] + NAD(+) | intracellular | 1.3.1.93 | Dred_2074 | -
Palmitoyl-CoA hydrolase | H2O + palmitoyl-CoA ⇌ H(+) + palmitate + CoA | intracellular | 3.1.2.2, 3.1.2.22 | Dred_2963 | -

Genes: Dred_3103, Dred_2070, Dred_2072, Dred_2074, Dred_2963

Subsystem: Biosynthesis of unsaturated fatty acids